Path2Models BMID000000140762: Terpenoid backbone biosynthesis
Organism: Chlorobium phaeobacteroides (strain DSM 266)
19 reactions and 24 genes.
The model assigns no subsystems; reactions are grouped by the KEGG pathway of their KEGG reaction, so a group may be only a fragment of its pathway. Arrows are two-way because the pipeline did not curate directions.

1. 1-Deoxy-D-xylulose-5-phosphate pyruvate-lyase (carboxylating) (MNXR1819_i), EC 2.2.1.7
   H(+) + pyruvate + D-glyceraldehyde 3-phosphate <=> CO(2) + 1-deoxy-D-xylulose 5-phosphate(2-)  (intracellular)
   Genes: Cpha266_0671 or MetaCyc_GHX4_683_MONOMER

2. 1-Deoxy-D-xylulose-5-phosphate isomeroreductase (MNXR1818_i), EC 1.1.1.267
   H(+) + NADPH + 1-deoxy-D-xylulose 5-phosphate(2-) <=> 2-C-methyl-D-erythritol 4-phosphate(2-) + NADP(+)  (intracellular)
   Genes: Cpha266_2680 or MetaCyc_GHX4_2734_MONOMER

3. CTP: 2-C-Methyl-D-erythritol 4-phosphate cytidylyltransferase (MNXR3483_i), EC 2.7.7.60
   H(+) + diphosphate(3-) + 4-CDP-2-C-methyl-D-erythritol(2-) <=> H(+) + 2-C-methyl-D-erythritol 4-phosphate(2-) + CTP(3-)  (intracellular)
   Genes: Cpha266_1642 or MetaCyc_GHX4_1675_MONOMER

4. dimethyallyl diphosphate:NADP+ oxidoreductase (MNXR57608_i), EC 1.17.1.2
   Dimethylallyl diphosphate + H2O + NADP(+) <=> H(+) + NADPH + 1-hydroxy-2-methyl-2-(E)-butenyl 4-diphosphate  (intracellular)
   Genes: Cpha266_0414 or MetaCyc_GHX4_424_MONOMER

5. (E)-4-hydroxy-3-methylbut-2-en-1-yl-diphosphate:oxidized ferredoxin oxidoreductase (hydrating) (MNXR57061_i), EC 1.17.7.1
   H(+) + 2-C-methyl-D-erythritol 2,4-cyclic diphosphate(2-) + 2 reduced ferredoxin <=> 2 oxidized ferredoxin + H2O + 1-hydroxy-2-methyl-2-(E)-butenyl 4-diphosphate  (intracellular)
   Genes: Cpha266_0225 or MetaCyc_GHX4_227_MONOMER

6. R08210 (MNXR55241_i), EC 1.17.1.2
   Dimethylallyl diphosphate + H2O + NAD(+) <=> H(+) + NADH(2-) + 1-hydroxy-2-methyl-2-(E)-butenyl 4-diphosphate  (intracellular)
   Genes: Cpha266_0414

7. isopentenyl-diphosphate:NAD(P)+ oxidoreductase (MNXR57060_i), EC 1.17.1.2
   H2O + NADP(+) + Isopentenyl diphosphate <=> H(+) + NADPH + 1-hydroxy-2-methyl-2-(E)-butenyl 4-diphosphate  (intracellular)
   Genes: Cpha266_0414 or MetaCyc_GHX4_424_MONOMER

8. isopentenyl-diphosphate:NAD+ oxidoreductase (MNXR55660_i), EC 1.17.1.2
   H2O + NAD(+) + Isopentenyl diphosphate <=> H(+) + NADH(2-) + 1-hydroxy-2-methyl-2-(E)-butenyl 4-diphosphate  (intracellular)
   Genes: Cpha266_0414

9. geranylgeranyl reductase (MNXR56321_i), EC 1.3.1.83
   H(+) + Geranylgeranyl diphosphate + 3 NADPH <=> 3 NADP(+) + Phytyl diphosphate  (intracellular)
   Genes: Cpha266_0044

10. ATP:4-(Cytidine 5'-diphospho)-2-C-methyl-D-erythritol 2-phosphotransferase (MNXR1102_i), EC 2.7.1.148
   H(+) + 4-CDP-2-C-methyl-D-erythritol 2-phosphate + ADP <=> 4-CDP-2-C-methyl-D-erythritol(2-) + ATP  (intracellular)
   Genes: Cpha266_1884 or MetaCyc_GHX4_1921_MONOMER

11. 2-Phospho-4-(cytidine 5'-diphospho)-2-C-methyl-D-erythritol CMP-lyase (cyclizing) (MNXR3474_i), EC 4.6.1.12
   4-CDP-2-C-methyl-D-erythritol 2-phosphate <=> 2-C-methyl-D-erythritol 2,4-cyclic diphosphate(2-) + CMP  (intracellular)
   Genes: Cpha266_0591 or MetaCyc_GHX4_602_MONOMER

12. Isopentenyl-diphosphate delta3-delta2-isomerase (MNXR55657_i), EC 5.3.3.2
   Dimethylallyl diphosphate <=> Isopentenyl diphosphate  (intracellular)
   Genes: Cpha266_0385 or MetaCyc_GHX4_393_MONOMER

13. GPPSYN-RXN (MNXR55238_i), EC 2.5.1.1, 2.5.1.10, 2.5.1.29
   Dimethylallyl diphosphate + Isopentenyl diphosphate <=> Geranyl diphosphate + diphosphate(3-)  (intracellular)
   Genes: Cpha266_0384 or MetaCyc_GHX4_1728_MONOMER

14. Geranyl-diphosphate:isopentenyl-diphosphate geranyltrans-transferase (MNXR55607_i), EC 2.5.1.1, 2.5.1.10, 2.5.1.29
   Geranyl diphosphate + Isopentenyl diphosphate <=> diphosphate(3-) + Farnesyl diphosphate  (intracellular)
   Genes: Cpha266_0384 or MetaCyc_GHX4_1728_MONOMER

15. (2E,6E)-farnesyl-diphosphate:isopentenyl-diphosphate cistransferase (adding 8 isopentenyl units) (MNXR55990_i), EC 2.5.1.31
   Farnesyl diphosphate + 8 Isopentenyl diphosphate <=> 8 diphosphate(3-) + Undecaprenyl diphosphate  (intracellular)
   Genes: Cpha266_0398 or MetaCyc_GHX4_408_MONOMER

16. trans,trans-Farnesyl-diphosphate:isopentenyl-diphosphate farnesyltranstransferase (MNXR55435_i), EC 2.5.1.29
   Farnesyl diphosphate + Isopentenyl diphosphate <=> diphosphate(3-) + Geranylgeranyl diphosphate  (intracellular)
   Genes: Cpha266_0384

17. (2E,6E)-farnesyl-diphosphate:isopentenyl-diphosphate farnesyltranstransferase (adding 5 isopentenyl units) (MNXR55805_i), EC 2.5.1.90
   Farnesyl diphosphate + 5 Isopentenyl diphosphate <=> 5 diphosphate(3-) + all-trans-Octaprenyl diphosphate  (intracellular)
   Genes: Cpha266_0988

18. (2E,6E)-farnesyl-diphosphate:isopentenyl-diphosphate farnesyltranstransferase (adding 4 isopentenyl units) (MNXR57009_i), EC 2.5.1.30
   Farnesyl diphosphate + 4 Isopentenyl diphosphate <=> 4 diphosphate(3-) + all-trans-Heptaprenyl diphosphate  (intracellular)
   Genes: MetaCyc_GHX4_1013_MONOMER

19. CAAX protease (MNXR61243_i), EC 3.4.22.-, 3.4.24.84
   H2O + S-Farnesyl protein <=> a peptide + Protein C-terminal S-farnesyl-L-cysteine  (intracellular)
   Genes: Cpha266_1902

Genes: Cpha266_0671, MetaCyc_GHX4_683_MONOMER, Cpha266_2680, MetaCyc_GHX4_2734_MONOMER, Cpha266_1642, MetaCyc_GHX4_1675_MONOMER, Cpha266_1884, MetaCyc_GHX4_1921_MONOMER, Cpha266_0591, MetaCyc_GHX4_602_MONOMER, Cpha266_0225, MetaCyc_GHX4_227_MONOMER, Cpha266_0414, MetaCyc_GHX4_424_MONOMER, Cpha266_0385, MetaCyc_GHX4_393_MONOMER, Cpha266_0384, MetaCyc_GHX4_1728_MONOMER, Cpha266_0398, MetaCyc_GHX4_408_MONOMER, Cpha266_0044, Cpha266_0988, Cpha266_1902, MetaCyc_GHX4_1013_MONOMER